One subsystem of AGORA2 Streptococcus cristatus LRIIBV4, a genome-scale metabolic model of Streptococcus cristatus LRIIBV4, version 2.01: 15 reactions and 12 genes.

1. beta-D-Glucose-6-phosphateNADP+ 1-oxoreductase, EC 1.1.1.49
   beta-D-glucose 6-phosphate + NADP+ ⇌ 6-phospho-D-glucono-1,5-lactone + H+ + NADPH  (cytosol)
   Genes: ADF95_RS07235

2. 6-Phosphogluconolactonase, EC 3.1.1.31
   6-phospho-D-glucono-1,5-lactone + H2O → 6-Phospho-D-gluconate + H+  (cytosol)
   Genes: ADF95_RS02885

3. Phosphogluconate Dehydrogenase, EC 1.1.1.351, 1.1.1.44
   6-Phospho-D-gluconate + NADP+ → CO2 + NADPH + D-ribulose 5-phosphate(2-)  (cytosol)
   Genes: ADF95_RS05135

4. Ribulose 5-Phosphate 3-Epimerase, EC 5.1.3.1
   D-ribulose 5-phosphate(2-) ⇌ D-xylulose 5-phosphate(2-)  (cytosol)
   Genes: ADF95_RS05905

5. Transketolase, EC 2.2.1.1
   alpha-D-Ribose 5-phosphate + D-xylulose 5-phosphate(2-) ⇌ Glyceraldehyde 3-phosphate + Sedoheptulose 7-phosphate  (cytosol)
   Genes: ADF95_RS08760

6. 2-Deoxy-D-ribose-5-phosphate acetaldehyde-lyase, EC 4.1.2.4
   2-deoxy-D-ribose 5-phosphate(2-) ⇌ Acetaldehyde + Glyceraldehyde 3-phosphate  (cytosol)
   Genes: ADF95_RS04140

7. Transketolase, EC 2.2.1.1
   D-Erythrose 4-phosphate + D-xylulose 5-phosphate(2-) ⇌ D-Fructose 6-phosphate + Glyceraldehyde 3-phosphate  (cytosol)
   Genes: ADF95_RS08760

8. ATPSedoheptulose 7-phosphate 1-phosphotransferase, EC 2.7.1.11
   ATP + Sedoheptulose 7-phosphate → ADP + H+ + Sedoheptulose 1,7-bisphosphate  (cytosol)
   Genes: ADF95_RS01230

9. Sedoheptulose 1,7-bisphosphate D-glyceraldehyde-3-phosphate-lyase, EC 4.1.2.13
   Sedoheptulose 1,7-bisphosphate ⇌ Dihydroxyacetone phosphate + D-Erythrose 4-phosphate  (cytosol)
   Genes: ADF95_RS04770

10. Ribose-5-Phosphate Isomerase, EC 5.3.1.6
   alpha-D-Ribose 5-phosphate ⇌ D-ribulose 5-phosphate(2-)  (cytosol)
   Genes: ADF95_RS09180

11. phosphogluconate dehydrogenase, NAD-dependent
   6-Phospho-D-gluconate + NAD+ → CO2 + NADH + D-ribulose 5-phosphate(2-)  (cytosol)
   Genes: ADF95_RS05135

12. glucose 6-phosphate dehydrogenase
   D-Glucose 6-phosphate + NADP+ → 6-phospho-D-glucono-1,5-lactone + H+ + NADPH  (cytosol)
   Genes: ADF95_RS07235

13. Phosphopentomutase, EC 5.4.2.-, 5.4.2.2, 5.4.2.7
   alpha-D-Ribose 1-phosphate ⇌ alpha-D-Ribose 5-phosphate  (cytosol)
   Genes: ADF95_RS09175

14. Phosphoribosylpyrophosphate Synthetase, EC 2.7.6.1
   ATP + alpha-D-Ribose 5-phosphate ⇌ AMP + H+ + 5-Phospho-alpha-D-ribose 1-diphosphate  (cytosol)
   Genes: ADF95_RS03310 or ADF95_RS07490

15. 2-Deoxy-D-Ribose 1-Phosphate 1, 5-Phosphomutase Ec:5.4.2.7
   2-Deoxy-D-ribose 1-phosphate ⇌ 2-deoxy-D-ribose 5-phosphate(2-)  (cytosol)
   Genes: ADF95_RS09175

Subsystem: Pentose phosphate pathway